Pathway: Metabolic pathways - Serratia entomophila (part 2 of 9)
KEGG pathway senp01100
Organism: Serratia entomophila (Prokaryotes > Bacteria > Enterobacteria > Serratia)
Genes are placed on KEGG's reference pathway by orthology. The organism may not use every step.
Only part of this genome's gene assignments is listed here.

## Pentose phosphate pathway (Pentose phosphate cycle) (module M00004, complete in this genome)
7. Sedoheptulose 7-phosphate + D-Glyceraldehyde 3-phosphate <=> D-Erythrose 4-phosphate + D-Fructose 6-phosphate (R08575, EC 2.2.1.2). Catalysed by transaldolase: tal (KHA73_03000), tal (KHA73_17565).
8. D-Erythrose 4-phosphate + D-Xylulose 5-phosphate <=> D-Fructose 6-phosphate + D-Glyceraldehyde 3-phosphate. D-Fructose 6-phosphate + D-Glyceraldehyde 3-phosphate <=> D-Erythrose 4-phosphate + D-Xylulose 5-phosphate (R01067, EC 2.2.1.1). Catalysed by transketolase: KHA73_16710, KHA73_16715, tkt.
9. D-Fructose 6-phosphate <=> alpha-D-Glucose 6-phosphate. alpha-D-Glucose 6-phosphate <=> D-Fructose 6-phosphate (R13199, EC 5.3.1.9). Catalysed by glucose-6-phosphate isomerase: pgi (KHA73_21665).
10. alpha-D-Glucose 6-phosphate <=> beta-D-Glucose 6-phosphate (R02739, EC 5.1.3.15, 5.3.1.9). Catalysed by glucose-6-phosphate 1-epimerase: KHA73_13485; glucose-6-phosphate isomerase: pgi.

## Valine/isoleucine biosynthesis, pyruvate => valine / 2-oxobutanoate => isoleucine (module M00019, complete in this genome)
1. Pyruvate <=> (S)-2-Acetolactate. (S)-2-Acetolactate + CO2 <=> 2 Pyruvate (R00226, EC 2.2.1.6). Catalysed by acetolactate synthase I/II/III large subunit: ilvG (KHA73_00065), ilvB (KHA73_03210), ilvI (KHA73_03290), alsS (KHA73_17350), KHA73_19860; acetolactate synthase I/III small subunit: ilvN (KHA73_03205), ilvN (KHA73_03295); acetolactate synthase II small subunit: ilvM (KHA73_00070).
2. (S)-2-Acetolactate <=> 3-Hydroxy-3-methyl-2-oxobutanoic acid (R05071, EC 1.1.1.86). Catalysed by ketol-acid reductoisomerase: ilvC (KHA73_00110).
3. 3-Hydroxy-3-methyl-2-oxobutanoic acid => (R)-2,3-Dihydroxy-3-methylbutanoate. (R)-2,3-Dihydroxy-3-methylbutanoate + NADP+ <=> 3-Hydroxy-3-methyl-2-oxobutanoic acid + NADPH + H+ (R04440, EC 1.1.1.86). Catalysed by ketol-acid reductoisomerase: ilvC.
  Alternative to steps 2-3: (S)-2-Acetolactate => (R)-2,3-Dihydroxy-3-methylbutanoate. (R)-2,3-Dihydroxy-3-methylbutanoate + NADP+ <=> (S)-2-Acetolactate + NADPH + H+ (R04439, EC 1.1.1.86). Catalysed by ketol-acid reductoisomerase: ilvC.
4. (R)-2,3-Dihydroxy-3-methylbutanoate <=> 3-Methyl-2-oxobutanoic acid. (R)-2,3-Dihydroxy-3-methylbutanoate <=> 3-Methyl-2-oxobutanoic acid + H2O (R04441, EC 4.2.1.9). Catalysed by dihydroxy-acid dehydratase: ilvD (KHA73_00080).
5. 3-Methyl-2-oxobutanoic acid <=> L-Valine. L-Valine + 2-Oxoglutarate <=> 3-Methyl-2-oxobutanoic acid + L-Glutamate (R01214, EC 2.6.1.42). Catalysed by branched-chain amino acid aminotransferase: KHA73_00075.
6. New starting compound: 2-Oxobutanoate <=> (S)-2-Aceto-2-hydroxybutanoate. Pyruvate + 2-Oxobutanoate <=> (S)-2-Aceto-2-hydroxybutanoate + CO2 (R08648, EC 2.2.1.6). Catalysed by acetolactate synthase I/II/III large subunit: ilvG, ilvB, ilvI, alsS, KHA73_19860; acetolactate synthase I/III small subunit: ilvN; acetolactate synthase II small subunit: ilvM.
7. (S)-2-Aceto-2-hydroxybutanoate <=> (R)-3-Hydroxy-3-methyl-2-oxopentanoate (R05069, EC 1.1.1.86). Catalysed by ketol-acid reductoisomerase: ilvC.
8. (R)-3-Hydroxy-3-methyl-2-oxopentanoate => (R)-2,3-Dihydroxy-3-methylpentanoate. (R)-2,3-Dihydroxy-3-methylpentanoate + NADP+ <=> (R)-3-Hydroxy-3-methyl-2-oxopentanoate + NADPH + H+ (R05068, EC 1.1.1.86). Catalysed by ketol-acid reductoisomerase: ilvC.
9. (R)-2,3-Dihydroxy-3-methylpentanoate <=> (S)-3-Methyl-2-oxopentanoic acid. (R)-2,3-Dihydroxy-3-methylpentanoate <=> (S)-3-Methyl-2-oxopentanoic acid + H2O (R05070, EC 4.2.1.9). Catalysed by dihydroxy-acid dehydratase: ilvD.
10. (S)-3-Methyl-2-oxopentanoic acid <=> L-Isoleucine. L-Isoleucine + 2-Oxoglutarate <=> (S)-3-Methyl-2-oxopentanoic acid + L-Glutamate (R02199, EC 2.6.1.42). Catalysed by branched-chain amino acid aminotransferase: KHA73_00075.

## Methionine salvage pathway (module M00034, complete in this genome)
1. L-Methionine <=> S-Adenosyl-L-methionine. Orthophosphate + Diphosphate + S-Adenosyl-L-methionine <=> ATP + L-Methionine + H2O (R00177, EC 2.5.1.6). Catalysed by S-adenosylmethionine synthetase: metK (KHA73_19980).
2. S-Adenosyl-L-methionine <=> S-Adenosylmethioninamine. S-Adenosyl-L-methionine + H+ <=> S-Adenosylmethioninamine + CO2 (R00178, EC 4.1.1.50). Catalysed by S-adenosylmethionine decarboxylase: speD (KHA73_20115).
3. S-Adenosylmethioninamine <=> 5'-Methylthioadenosine. S-Adenosylmethioninamine + Putrescine <=> 5'-Methylthioadenosine + Spermidine (R01920, EC 2.5.1.16). Catalysed by spermidine synthase: speE (KHA73_20110).
4. 5'-Methylthioadenosine <=> 5-Methylthio-D-ribose. 5'-Methylthioadenosine + H2O <=> Adenine + 5-Methylthio-D-ribose (R01401, EC 3.2.2.9). Catalysed by adenosylhomocysteine nucleosidase: mtnN (KHA73_03480), KHA73_08400.
5. 5-Methylthio-D-ribose <=> S-Methyl-5-thio-D-ribose 1-phosphate. ATP + 5-Methylthio-D-ribose <=> ADP + S-Methyl-5-thio-D-ribose 1-phosphate (R04143, EC 2.7.1.100). Catalysed by 5-methylthioribose kinase: mtnK (KHA73_04230).
  Alternative to steps 4-5: 5'-Methylthioadenosine <=> S-Methyl-5-thio-D-ribose 1-phosphate. 5'-Methylthioadenosine + Orthophosphate <=> Adenine + S-Methyl-5-thio-D-ribose 1-phosphate (R01402, EC 2.4.2.28). Catalysed by purine-nucleoside/S-methyl-5'-thioadenosine phosphorylase / adenosine deaminase: pgeF (KHA73_03925).
6. S-Methyl-5-thio-D-ribose 1-phosphate <=> S-Methyl-5-thio-D-ribulose 1-phosphate (R04420, EC 5.3.1.23). Catalysed by methylthioribose-1-phosphate isomerase: mtnA (KHA73_04225).
7. S-Methyl-5-thio-D-ribulose 1-phosphate <=> 2,3-Diketo-5-methylthiopentyl-1-phosphate. S-Methyl-5-thio-D-ribulose 1-phosphate <=> 2,3-Diketo-5-methylthiopentyl-1-phosphate + H2O (R07392, EC 4.2.1.109). Catalysed by methylthioribulose-1-phosphate dehydratase: KHA73_04210.
8. 2,3-Diketo-5-methylthiopentyl-1-phosphate <=> 2-Hydroxy-3-keto-5-methylthiopentenyl-1-phosphate. Reaction R07393.
9. 2-Hydroxy-3-keto-5-methylthiopentenyl-1-phosphate <=> 1,2-Dihydroxy-5-(methylthio)pent-1-en-3-one. Reaction R07394.
  Alternative to steps 8-9: 2,3-Diketo-5-methylthiopentyl-1-phosphate <=> 1,2-Dihydroxy-5-(methylthio)pent-1-en-3-one. 2,3-Diketo-5-methylthiopentyl-1-phosphate + H2O <=> 1,2-Dihydroxy-5-(methylthio)pent-1-en-3-one + Orthophosphate (R07395, EC 3.1.3.77). Catalysed by enolase-phosphatase E1: mtnC (KHA73_04215).
10. 1,2-Dihydroxy-5-(methylthio)pent-1-en-3-one <=> 4-Methylthio-2-oxobutanoic acid. 1,2-Dihydroxy-5-(methylthio)pent-1-en-3-one + Oxygen <=> 4-Methylthio-2-oxobutanoic acid + Formate (R07364, EC 1.13.11.54). Catalysed by 1,2-dihydroxy-3-keto-5-methylthiopentene dioxygenase: KHA73_04220.
11. 4-Methylthio-2-oxobutanoic acid <=> L-Methionine. 4-Methylthio-2-oxobutanoic acid + L-Glutamate <=> L-Methionine + 2-Oxoglutarate (R07396, EC 2.6.1.57). Catalysed by aromatic-amino-acid transaminase: KHA73_21510.

## Heme biosynthesis, plants and bacteria, glutamate => heme (module M00121, complete in this genome)
1. L-Glutamate <=> L-Glutamyl-tRNA(Glu). tRNA(Glu) + L-Glutamate + ATP <=> L-Glutamyl-tRNA(Glu) + Diphosphate + AMP (R05578, EC 6.1.1.17). Catalysed by glutamyl-tRNA synthetase: gltX (KHA73_17285).
2. L-Glutamyl-tRNA(Glu) <=> (S)-4-Amino-5-oxopentanoate. L-Glutamyl-tRNA(Glu) + NADPH + H+ <=> (S)-4-Amino-5-oxopentanoate + tRNA(Glu) + NADP+ (R04109, EC 1.2.1.70). Catalysed by glutamyl-tRNA reductase: hemA (KHA73_10140).
3. (S)-4-Amino-5-oxopentanoate <=> 5-Aminolevulinate. 5-Aminolevulinate <=> (S)-4-Amino-5-oxopentanoate (R02272, EC 5.4.3.8). Catalysed by glutamate-1-semialdehyde 2,1-aminomutase: hemL (KHA73_03455).
4. 5-Aminolevulinate <=> Porphobilinogen. 2 5-Aminolevulinate <=> Porphobilinogen + 2 H2O (R00036, EC 4.2.1.24). Catalysed by porphobilinogen synthase: hemB (KHA73_22080).
5. Porphobilinogen <=> Hydroxymethylbilane. 4 Porphobilinogen + H2O <=> Hydroxymethylbilane + 4 Ammonia (R00084, EC 2.5.1.61). Catalysed by hydroxymethylbilane synthase: hemC (KHA73_22430).
6. Hydroxymethylbilane <=> Uroporphyrinogen III. Hydroxymethylbilane <=> Uroporphyrinogen III + H2O (R03165, EC 4.2.1.75). Catalysed by uroporphyrinogen-III synthase: hemD (KHA73_22435).
7. Uroporphyrinogen III <=> Coproporphyrinogen III. Uroporphyrinogen III <=> Coproporphyrinogen III + 4 CO2 (R03197, EC 4.1.1.37). Catalysed by uroporphyrinogen decarboxylase: hemE (KHA73_21845).
8. Coproporphyrinogen III <=> Protoporphyrinogen IX. Coproporphyrinogen III + Oxygen <=> Protoporphyrinogen IX + 2 CO2 + 2 H2O (R03220, EC 1.3.3.3). Catalysed by coproporphyrinogen III oxidase: hemF (KHA73_17500). Alternatively: Coproporphyrinogen III + 2 S-Adenosyl-L-methionine <=> Protoporphyrinogen IX + 2 CO2 + 2 L-Methionine + 2 5'-Deoxyadenosine (R06895, EC 1.3.98.3). Catalysed by oxygen-independent coproporphyrinogen III oxidase: hemN (KHA73_23345).
9. Protoporphyrinogen IX <=> Protoporphyrin. Protoporphyrinogen IX + 3 Quinone <=> Protoporphyrin + 3 Hydroquinone (R09489, EC 1.3.5.3). Catalysed by menaquinone-dependent protoporphyrinogen oxidase: hemG (KHA73_22025).
10. Protoporphyrin <=> Heme. Protoporphyrin + Fe2+ <=> Heme + 2 H+ (R00310, EC 4.98.1.1). Catalysed by protoporphyrin/coproporphyrin ferrochelatase: hemH (KHA73_05575).

## Histidine biosynthesis, PRPP => histidine (module M00026, complete in this genome)
1. 5-Phospho-alpha-D-ribose 1-diphosphate <=> 1-(5-Phospho-D-ribosyl)-ATP. 1-(5-Phospho-D-ribosyl)-ATP + Diphosphate <=> ATP + 5-Phospho-alpha-D-ribose 1-diphosphate (R01071, EC 2.4.2.17). Catalysed by ATP phosphoribosyltransferase: hisG (KHA73_08280).
2. 1-(5-Phospho-D-ribosyl)-ATP <=> Phosphoribosyl-AMP. 1-(5-Phospho-D-ribosyl)-ATP + H2O <=> Phosphoribosyl-AMP + Diphosphate (R04035, EC 3.6.1.31). Catalysed by phosphoribosyl-AMP cyclohydrolase / phosphoribosyl-ATP pyrophosphohydrolase: hisIE (KHA73_08245).
3. Phosphoribosyl-AMP <=> 5-(5-Phospho-D-ribosylaminoformimino)-1-(5-phosphoribosyl)-imidazole-4-carboxamide. Phosphoribosyl-AMP + H2O <=> 5-(5-Phospho-D-ribosylaminoformimino)-1-(5-phosphoribosyl)-imidazole-4-carboxamide (R04037, EC 3.5.4.19). Catalysed by phosphoribosyl-AMP cyclohydrolase / phosphoribosyl-ATP pyrophosphohydrolase: hisIE.
4. 5-(5-Phospho-D-ribosylaminoformimino)-1-(5-phosphoribosyl)-imidazole-4-carboxamide <=> N-(5'-Phospho-D-1'-ribulosylformimino)-5-amino-1-(5''-phospho-D-ribosyl)-4-imidazolecarboxamide (R04640, EC 5.3.1.16). Catalysed by phosphoribosylformimino-5-aminoimidazole carboxamide ribotide isomerase: hisA (KHA73_08255).
5. N-(5'-Phospho-D-1'-ribulosylformimino)-5-amino-1-(5''-phospho-D-ribosyl)-4-imidazolecarboxamide <=> D-erythro-1-(Imidazol-4-yl)glycerol 3-phosphate. N-(5'-Phospho-D-1'-ribulosylformimino)-5-amino-1-(5''-phospho-D-ribosyl)-4-imidazolecarboxamide + L-Glutamine <=> D-erythro-1-(Imidazol-4-yl)glycerol 3-phosphate + 1-(5'-Phosphoribosyl)-5-amino-4-imidazolecarboxamide + L-Glutamate (R04558, EC 4.3.2.10). Catalysed by imidazole glycerol-phosphate synthase subunit HisF: hisF (KHA73_08250); imidazole glycerol-phosphate synthase subunit HisH: hisH (KHA73_08260).
6. D-erythro-1-(Imidazol-4-yl)glycerol 3-phosphate <=> 3-(Imidazol-4-yl)-2-oxopropyl phosphate. D-erythro-1-(Imidazol-4-yl)glycerol 3-phosphate <=> 3-(Imidazol-4-yl)-2-oxopropyl phosphate + H2O (R03457, EC 4.2.1.19). Catalysed by imidazoleglycerol-phosphate dehydratase / histidinol-phosphatase: hisB (KHA73_08265).
7. 3-(Imidazol-4-yl)-2-oxopropyl phosphate <=> L-Histidinol phosphate. L-Histidinol phosphate + 2-Oxoglutarate <=> 3-(Imidazol-4-yl)-2-oxopropyl phosphate + L-Glutamate (R03243, EC 2.6.1.9). Catalysed by histidinol-phosphate aminotransferase: hisC (KHA73_08270).
8. L-Histidinol phosphate <=> L-Histidinol. L-Histidinol phosphate + H2O <=> L-Histidinol + Orthophosphate (R03013, EC 3.1.3.15). Catalysed by imidazoleglycerol-phosphate dehydratase / histidinol-phosphatase: hisB.
9. L-Histidinol <=> L-Histidinal. L-Histidinol + NAD+ <=> L-Histidinal + NADH + H+ (R03012, EC 1.1.1.23). Catalysed by histidinol dehydrogenase: hisD (KHA73_08275).
10. L-Histidinal <=> L-Histidine. L-Histidinal + H2O + NAD+ <=> L-Histidine + NADH + H+ (R01163, EC 1.1.1.23). Catalysed by histidinol dehydrogenase: hisD.

## Glycolysis (Embden-Meyerhof pathway), glucose => pyruvate (module M00001, complete in this genome)
1. alpha-D-Glucose <=> alpha-D-Glucose 6-phosphate. ATP + alpha-D-Glucose <=> ADP + alpha-D-Glucose 6-phosphate (R01786, EC 2.7.1.2). Catalysed by glucokinase: glk (KHA73_17225).
2. alpha-D-Glucose 6-phosphate <=> D-Fructose 6-phosphate. Reaction R13199 (pgi), as in step 9 of module M00004.
3. D-Fructose 6-phosphate <=> D-Fructose 1,6-bisphosphate. ATP + D-Fructose 6-phosphate <=> ADP + D-Fructose 1,6-bisphosphate (R00756, EC 2.7.1.11). Catalysed by 6-phosphofructokinase 1: pfkA (KHA73_23665).
4. D-Fructose 1,6-bisphosphate <=> Glycerone phosphate + D-Glyceraldehyde 3-phosphate (R01068, EC 4.1.2.13). Catalysed by fructose-bisphosphate aldolase, class II: fbaA (KHA73_19795); fructose-bisphosphate aldolase, class I: fbaB (KHA73_17965).
5. Glycerone phosphate <=> D-Glyceraldehyde 3-phosphate. D-Glyceraldehyde 3-phosphate <=> Glycerone phosphate (R01015, EC 5.3.1.1). Catalysed by triosephosphate isomerase (TIM): tpiA (KHA73_23675).
6. D-Glyceraldehyde 3-phosphate <=> 3-Phospho-D-glyceroyl phosphate. D-Glyceraldehyde 3-phosphate + Orthophosphate + NAD+ <=> 3-Phospho-D-glyceroyl phosphate + NADH + H+ (R01061, EC 1.2.1.12). Catalysed by glyceraldehyde 3-phosphate dehydrogenase (phosphorylating): gapA (KHA73_13480), gap (KHA73_15450).
7. 3-Phospho-D-glyceroyl phosphate <=> 3-Phospho-D-glycerate. ATP + 3-Phospho-D-glycerate <=> ADP + 3-Phospho-D-glyceroyl phosphate (R01512, EC 2.7.2.3). Catalysed by phosphoglycerate kinase: pgk (KHA73_19800).
8. 3-Phospho-D-glycerate <=> 2-Phospho-D-glycerate. 2-Phospho-D-glycerate <=> 3-Phospho-D-glycerate (R01518, EC 5.4.2.11, 5.4.2.12). Catalysed by 2,3-bisphosphoglycerate-dependent phosphoglycerate mutase: gpmA (KHA73_06705); 2,3-bisphosphoglycerate-independent phosphoglycerate mutase: gpmM (KHA73_23600); 2,3-bisphosphoglycerate-dependent phosphoglycerate mutase: gpmB (KHA73_02940).
9. 2-Phospho-D-glycerate <=> Phosphoenolpyruvate. 2-Phospho-D-glycerate <=> Phosphoenolpyruvate + H2O (R00658, EC 4.2.1.11). Catalysed by enolase 1/2/3: eno (KHA73_03520).
10. Phosphoenolpyruvate <=> Pyruvate. ATP + Pyruvate <=> ADP + Phosphoenolpyruvate (R00200, EC 2.7.1.40). Catalysed by pyruvate kinase: pykF (KHA73_11125), pyk (KHA73_13685).

## Lysine biosynthesis, succinyl-DAP pathway, aspartate => lysine (module M00016, complete in this genome)
1. L-Aspartate <=> 4-Phospho-L-aspartate. ATP + L-Aspartate <=> ADP + 4-Phospho-L-aspartate (R00480, EC 2.7.2.4). Catalysed by aspartate kinase: lysC (KHA73_21675); bifunctional aspartokinase / homoserine dehydrogenase 1: thrA (KHA73_02970); bifunctional aspartokinase / homoserine dehydrogenase 2: KHA73_23775.
2. 4-Phospho-L-aspartate <=> L-Aspartate 4-semialdehyde. L-Aspartate 4-semialdehyde + Orthophosphate + NADP+ <=> 4-Phospho-L-aspartate + NADPH + H+ (R02291, EC 1.2.1.11). Catalysed by aspartate-semialdehyde dehydrogenase: asd (KHA73_00505).
3. L-Aspartate 4-semialdehyde <=> (2S,4S)-4-Hydroxy-2,3,4,5-tetrahydrodipicolinate. L-Aspartate 4-semialdehyde + Pyruvate <=> (2S,4S)-4-Hydroxy-2,3,4,5-tetrahydrodipicolinate + H2O (R10147, EC 4.3.3.7). Catalysed by 4-hydroxy-tetrahydrodipicolinate synthase: dapA (KHA73_11310), dapA (KHA73_17695).
4. (2S,4S)-4-Hydroxy-2,3,4,5-tetrahydrodipicolinate <=> 2,3,4,5-Tetrahydrodipicolinate. 2,3,4,5-Tetrahydrodipicolinate + NAD+ + H2O <=> (2S,4S)-4-Hydroxy-2,3,4,5-tetrahydrodipicolinate + NADH + H+ (R04198, EC 1.17.1.8). Catalysed by 4-hydroxy-tetrahydrodipicolinate reductase: dapB (KHA73_03095). Alternatively: 2,3,4,5-Tetrahydrodipicolinate + NADP+ + H2O <=> (2S,4S)-4-Hydroxy-2,3,4,5-tetrahydrodipicolinate + NADPH + H+ (R04199, EC 1.17.1.8). Catalysed by 4-hydroxy-tetrahydrodipicolinate reductase: dapB.
5. 2,3,4,5-Tetrahydrodipicolinate <=> N-Succinyl-2-L-amino-6-oxoheptanedioate. Succinyl-CoA + 2,3,4,5-Tetrahydrodipicolinate + H2O <=> CoA + N-Succinyl-2-L-amino-6-oxoheptanedioate (R04365, EC 2.3.1.117). Catalysed by 2,3,4,5-tetrahydropyridine-2,6-dicarboxylate N-succinyltransferase: dapD (KHA73_19030).
6. N-Succinyl-2-L-amino-6-oxoheptanedioate <=> N-Succinyl-LL-2,6-diaminoheptanedioate. N-Succinyl-LL-2,6-diaminoheptanedioate + 2-Oxoglutarate <=> N-Succinyl-2-L-amino-6-oxoheptanedioate + L-Glutamate (R04475, EC 2.6.1.17). Catalysed by acetylornithine/N-succinyldiaminopimelate aminotransferase: KHA73_00815.
7. N-Succinyl-LL-2,6-diaminoheptanedioate <=> LL-2,6-Diaminoheptanedioate. N-Succinyl-LL-2,6-diaminoheptanedioate + H2O <=> Succinate + LL-2,6-Diaminoheptanedioate (R02734, EC 3.5.1.18). Catalysed by succinyl-diaminopimelate desuccinylase: dapE (KHA73_17655).
8. LL-2,6-Diaminoheptanedioate <=> meso-2,6-Diaminoheptanedioate (R02735, EC 5.1.1.7). Catalysed by diaminopimelate epimerase: dapF (KHA73_22410).
9. meso-2,6-Diaminoheptanedioate <=> L-Lysine. meso-2,6-Diaminoheptanedioate <=> L-Lysine + CO2 (R00451, EC 4.1.1.20). Catalysed by diaminopimelate decarboxylase: lysA (KHA73_19265).

## Methionine biosynthesis, aspartate => homoserine => methionine (module M00017, complete in this genome)
1. L-Aspartate <=> 4-Phospho-L-aspartate. Reaction R00480 (lysC, thrA, KHA73_23775), as in step 1 of module M00016.
2. 4-Phospho-L-aspartate <=> L-Aspartate 4-semialdehyde. Reaction R02291 (asd), as in step 2 of module M00016.
3. L-Aspartate 4-semialdehyde <=> L-Homoserine. L-Homoserine + NAD+ <=> L-Aspartate 4-semialdehyde + NADH + H+ (R01773, EC 1.1.1.3). Catalysed by bifunctional aspartokinase / homoserine dehydrogenase 1: thrA; bifunctional aspartokinase / homoserine dehydrogenase 2: KHA73_23775. Alternatively: L-Homoserine + NADP+ <=> L-Aspartate 4-semialdehyde + NADPH + H+ (R01775, EC 1.1.1.3). Catalysed by bifunctional aspartokinase / homoserine dehydrogenase 1: thrA; bifunctional aspartokinase / homoserine dehydrogenase 2: KHA73_23775.
4. L-Homoserine <=> O-Succinyl-L-homoserine. Succinyl-CoA + L-Homoserine <=> CoA + O-Succinyl-L-homoserine (R01777, EC 2.3.1.46). Catalysed by homoserine O-succinyltransferase/O-acetyltransferase: metA (KHA73_21775).
5. O-Succinyl-L-homoserine <=> L-Cystathionine. O-Succinyl-L-homoserine + L-Cysteine <=> L-Cystathionine + Succinate (R03260, EC 2.5.1.48). Catalysed by cystathionine gamma-synthase: metB (KHA73_23770).
6. From the product of step 3: L-Homoserine <=> O-Phospho-L-homoserine. ATP + L-Homoserine <=> ADP + O-Phospho-L-homoserine (R01771, EC 2.7.1.39). Catalysed by homoserine kinase: thrB (KHA73_02975).
7. O-Phospho-L-homoserine <=> L-Cystathionine. Reaction R13363.
8. L-Cystathionine <=> L-Homocysteine. L-Cystathionine + H2O <=> L-Homocysteine + Ammonia + Pyruvate (R01286, EC 4.4.1.13). Catalysed by cysteine-S-conjugate beta-lyase: metC (KHA73_20515); cysteine-S-conjugate beta-lyase: KHA73_11470, KHA73_13805.
9. L-Homocysteine <=> L-Methionine. 5-Methyltetrahydrofolate + L-Homocysteine <=> Tetrahydrofolate + L-Methionine (R00946, EC 2.1.1.13). Catalysed by 5-methyltetrahydrofolate--homocysteine methyltransferase: metH (KHA73_21730). Alternatively: 5-Methyltetrahydropteroyltri-L-glutamate + L-Homocysteine <=> Tetrahydropteroyltri-L-glutamate + L-Methionine (R04405, EC 2.1.1.14). Catalysed by 5-methyltetrahydropteroyltriglutamate--homocysteine methyltransferase: KHA73_15880, metE (KHA73_22145).

## KDO2-lipid A biosynthesis, Raetz pathway, LpxL-LpxM type (module M00060, complete in this genome)
1. UDP-N-acetyl-alpha-D-glucosamine <=> UDP-3-O-(3-hydroxytetradecanoyl)-N-acetylglucosamine. (3R)-3-Hydroxytetradecanoyl-[acyl-carrier protein] + UDP-N-acetyl-alpha-D-glucosamine <=> Acyl-carrier protein + UDP-3-O-(3-hydroxytetradecanoyl)-N-acetylglucosamine (R04567, EC 2.3.1.129). Catalysed by UDP-N-acetylglucosamine acyltransferase: lpxA (KHA73_18955).
2. UDP-3-O-(3-hydroxytetradecanoyl)-N-acetylglucosamine <=> UDP-3-O-(3-hydroxytetradecanoyl)-D-glucosamine. UDP-3-O-(3-hydroxytetradecanoyl)-N-acetylglucosamine + H2O <=> UDP-3-O-(3-hydroxytetradecanoyl)-D-glucosamine + Acetate (R04587, EC 3.5.1.108). Catalysed by UDP-3-O-[3-hydroxymyristoyl] N-acetylglucosamine deacetylase: lpxC (KHA73_03380).
3. UDP-3-O-(3-hydroxytetradecanoyl)-D-glucosamine <=> UDP-2,3-bis(3-hydroxytetradecanoyl)glucosamine. UDP-3-O-(3-hydroxytetradecanoyl)-D-glucosamine + (3R)-3-Hydroxytetradecanoyl-[acyl-carrier protein] <=> UDP-2,3-bis(3-hydroxytetradecanoyl)glucosamine + Acyl-carrier protein (R04550, EC 2.3.1.191). Catalysed by UDP-3-O-[3-hydroxymyristoyl] glucosamine N-acyltransferase: lpxD (KHA73_18965).
4. UDP-2,3-bis(3-hydroxytetradecanoyl)glucosamine <=> Lipid X. UDP-2,3-bis(3-hydroxytetradecanoyl)glucosamine + H2O <=> UMP + Lipid X (R04549, EC 3.6.1.54). Catalysed by UDP-2,3-diacylglucosamine hydrolase: lpxH (KHA73_05680).
5. UDP-2,3-bis(3-hydroxytetradecanoyl)glucosamine + Lipid X <=> Lipid A disaccharide. UDP-2,3-bis(3-hydroxytetradecanoyl)glucosamine + Lipid X <=> UDP + Lipid A disaccharide (R04606, EC 2.4.1.182). Catalysed by lipid-A-disaccharide synthase: lpxB (KHA73_18950).
6. Lipid A disaccharide <=> 2,3,2'3'-Tetrakis(3-hydroxytetradecanoyl)-D-glucosaminyl-1,6-beta-D-glucosamine 1,4'-bisphosphate. ATP + Lipid A disaccharide <=> ADP + 2,3,2'3'-Tetrakis(3-hydroxytetradecanoyl)-D-glucosaminyl-1,6-beta-D-glucosamine 1,4'-bisphosphate (R04657, EC 2.7.1.130). Catalysed by tetraacyldisaccharide 4'-kinase: lpxK (KHA73_08725).
7. 2,3,2'3'-Tetrakis(3-hydroxytetradecanoyl)-D-glucosaminyl-1,6-beta-D-glucosamine 1,4'-bisphosphate <=> 3-Deoxy-D-manno-octulosonyl-lipid IV(A). 2,3,2'3'-Tetrakis(3-hydroxytetradecanoyl)-D-glucosaminyl-1,6-beta-D-glucosamine 1,4'-bisphosphate + CMP-3-deoxy-D-manno-octulosonate <=> 3-Deoxy-D-manno-octulosonyl-lipid IV(A) + CMP (R04658, EC 2.4.99.12). Catalysed by 3-deoxy-D-manno-octulosonic-acid transferase: waaA (KHA73_23520).
8. 3-Deoxy-D-manno-octulosonyl-lipid IV(A) <=> KDO2-lipid IVA. 3-Deoxy-D-manno-octulosonyl-lipid IV(A) + CMP-3-deoxy-D-manno-octulosonate <=> KDO2-lipid IVA + CMP (R05074, EC 2.4.99.13). Catalysed by 3-deoxy-D-manno-octulosonic-acid transferase: waaA.
9. KDO2-lipid IVA <=> Lauroyl-KDO2-lipid IV(A). Reaction R05146.
10. Lauroyl-KDO2-lipid IV(A) <=> KDO2-lipid A. Tetradecanoyl-[acp] + Lauroyl-KDO2-lipid IV(A) <=> KDO2-lipid A + Acyl-carrier protein (R05075, EC 2.3.1.243). Catalysed by lauroyl-Kdo2-lipid IVA myristoyltransferase: lpxM (KHA73_13690).

## Ubiquinone biosynthesis, prokaryotes, chorismate (+ polyprenyl-PP) => ubiquinol (module M00117, complete in this genome)
1. Chorismate <=> 4-Hydroxybenzoate. 4-Hydroxybenzoate + Pyruvate <=> Chorismate (R01302, EC 4.1.3.40). Catalysed by chorismate lyase: ubiC (KHA73_21600).
2. 4-Hydroxybenzoate + all-trans-Polyprenyl diphosphate <=> 4-Hydroxy-3-polyprenylbenzoate. all-trans-Polyprenyl diphosphate + 4-Hydroxybenzoate <=> 4-Hydroxy-3-polyprenylbenzoate + Diphosphate (R05000, EC 2.5.1.39). Catalysed by 4-hydroxybenzoate polyprenyltransferase: ubiA (KHA73_21595).
3. 4-Hydroxy-3-polyprenylbenzoate <=> 2-Polyprenylphenol. 2-Polyprenylphenol + CO2 <=> 4-Hydroxy-3-polyprenylbenzoate (R04985, EC 4.1.1.98). Catalysed by 4-hydroxy-3-polyprenylbenzoate decarboxylase: ubiD (KHA73_22065); flavin prenyltransferase: KHA73_16795.
4. 2-Polyprenylphenol <=> 2-Polyprenyl-6-hydroxyphenol. 2-Polyprenylphenol + NADPH + H+ + Oxygen <=> 2-Polyprenyl-6-hydroxyphenol + NADP+ + H2O (R08768, EC 1.14.13.240). Catalysed by 2-polyprenylphenol 6-hydroxylase: ubiI (KHA73_19720).
5. 2-Polyprenyl-6-hydroxyphenol <=> 2-Polyprenyl-6-methoxyphenol. 2-Polyprenyl-6-hydroxyphenol + S-Adenosyl-L-methionine <=> 2-Polyprenyl-6-methoxyphenol + S-Adenosyl-L-homocysteine (R08769, EC 2.1.1.222). Catalysed by 2-polyprenyl-6-hydroxyphenyl methylase / 3-demethylubiquinone-9 3-methyltransferase: ubiG (KHA73_16480).
6. 2-Polyprenyl-6-methoxyphenol <=> 2-Methoxy-6-all-trans-polyprenyl-1,4-benzoquinol. 2-Polyprenyl-6-methoxyphenol + Oxygen <=> 2-Methoxy-6-all-trans-polyprenyl-1,4-benzoquinol + H2O (R12658, EC 1.14.13.-). Catalysed by 2-octaprenyl-6-methoxyphenol hydroxylase: ubiH (KHA73_19725).
7. 2-Methoxy-6-all-trans-polyprenyl-1,4-benzoquinol <=> 5-Methoxy-2-methyl-3-(all-trans-polyprenyl)benzene-1,4-diol. S-Adenosyl-L-methionine + 2-Methoxy-6-all-trans-polyprenyl-1,4-benzoquinol <=> S-Adenosyl-L-homocysteine + 5-Methoxy-2-methyl-3-(all-trans-polyprenyl)benzene-1,4-diol (R09737, EC 2.1.1.201). Catalysed by demethylmenaquinone methyltransferase / 2-methoxy-6-polyprenyl-1,4-benzoquinol methylase: ubiE (KHA73_22115).
8. 5-Methoxy-2-methyl-3-(all-trans-polyprenyl)benzene-1,4-diol <=> 3-Demethylubiquinol. 5-Methoxy-2-methyl-3-(all-trans-polyprenyl)benzene-1,4-diol + Reduced acceptor + Oxygen <=> 3-Demethylubiquinol + Acceptor + H2O (R12067, EC 1.14.99.60). Catalysed by 3-demethoxyubiquinol 3-hydroxylase: ubiF (KHA73_06290).
9. 3-Demethylubiquinol <=> Ubiquinol. S-Adenosyl-L-methionine + 3-Demethylubiquinol <=> S-Adenosyl-L-homocysteine + Ubiquinol (R12657, EC 2.1.1.64). Catalysed by 2-polyprenyl-6-hydroxyphenyl methylase / 3-demethylubiquinone-9 3-methyltransferase: ubiG.

## Riboflavin biosynthesis, plants and bacteria, GTP => riboflavin/FMN/FAD (module M00125, complete in this genome)
1. GTP <=> 2,5-Diamino-6-(5-phospho-D-ribosylamino)pyrimidin-4(3H)-one. GTP + 4 H2O <=> Formate + 2,5-Diamino-6-(5-phospho-D-ribosylamino)pyrimidin-4(3H)-one + 2 Orthophosphate (R00425, EC 3.5.4.25). Catalysed by GTP cyclohydrolase II: ribA (KHA73_13110).
2. 2,5-Diamino-6-(5-phospho-D-ribosylamino)pyrimidin-4(3H)-one <=> 5-Amino-6-(5'-phosphoribosylamino)uracil. 2,5-Diamino-6-(5-phospho-D-ribosylamino)pyrimidin-4(3H)-one + H2O <=> 5-Amino-6-(5'-phosphoribosylamino)uracil + Ammonia (R03459, EC 3.5.4.26). Catalysed by diaminohydroxyphosphoribosylaminopyrimidine deaminase / 5-amino-6-(5-phosphoribosylamino)uracil reductase: ribD (KHA73_05110).
3. 5-Amino-6-(5'-phosphoribosylamino)uracil <=> 5-Amino-6-(5'-phospho-D-ribitylamino)uracil. 5-Amino-6-(5'-phospho-D-ribitylamino)uracil + NADP+ <=> 5-Amino-6-(5'-phosphoribosylamino)uracil + NADPH + H+ (R03458, EC 1.1.1.193). Catalysed by diaminohydroxyphosphoribosylaminopyrimidine deaminase / 5-amino-6-(5-phosphoribosylamino)uracil reductase: ribD.
4. 5-Amino-6-(5'-phospho-D-ribitylamino)uracil <=> 5-Amino-6-(1-D-ribitylamino)uracil. 5-Amino-6-(5'-phospho-D-ribitylamino)uracil + H2O <=> 5-Amino-6-(1-D-ribitylamino)uracil + Orthophosphate (R07280, EC 3.1.3.104). Catalysed by FMN hydrolase / 5-amino-6-(5-phospho-D-ribitylamino)uracil phosphatase: yigB (KHA73_22395).
5. New starting compound: D-Ribulose 5-phosphate <=> L-3,4-Dihydroxybutan-2-one 4-phosphate. D-Ribulose 5-phosphate <=> L-3,4-Dihydroxybutan-2-one 4-phosphate + Formate (R07281, EC 4.1.99.12). Catalysed by 3,4-dihydroxy 2-butanone 4-phosphate synthase: ribB (KHA73_20690).
6. 5-Amino-6-(1-D-ribitylamino)uracil + L-3,4-Dihydroxybutan-2-one 4-phosphate <=> 6,7-Dimethyl-8-(D-ribityl)lumazine. 5-Amino-6-(1-D-ribitylamino)uracil + L-3,4-Dihydroxybutan-2-one 4-phosphate <=> 6,7-Dimethyl-8-(D-ribityl)lumazine + 2 H2O + Orthophosphate (R04457, EC 2.5.1.78). Catalysed by 6,7-dimethyl-8-ribityllumazine synthase: ribE (KHA73_05115).
7. 6,7-Dimethyl-8-(D-ribityl)lumazine <=> Riboflavin. Reaction R00066.
8. Riboflavin <=> FMN. ATP + Riboflavin <=> ADP + FMN (R00549, EC 2.7.1.26). Catalysed by riboflavin kinase / FMN adenylyltransferase: ribF (KHA73_03050).
9. FMN <=> FAD. ATP + FMN <=> Diphosphate + FAD (R00161, EC 2.7.7.2). Catalysed by riboflavin kinase / FMN adenylyltransferase: ribF.

## Deoxyribonucleotide biosynthesis, ADP/GDP/CDP/UDP => dATP/dGTP/dCTP/dUTP (module M00053, complete in this genome)
1. ADP <=> dADP. dADP + Thioredoxin disulfide + H2O <=> Thioredoxin + ADP (R02017, EC 1.17.4.1). Catalysed by ribonucleoside-diphosphate reductase alpha chain: nrdA (KHA73_16485), nrdE (KHA73_18685); ribonucleoside-diphosphate reductase beta chain: nrdB (KHA73_16490), nrdF (KHA73_18690).
2. dADP <=> dATP. ATP + dADP <=> ADP + dATP (R01137, EC 2.7.4.6). Catalysed by nucleoside-diphosphate kinase: ndk (KHA73_18155).
3. New starting compound: GDP <=> dGDP. dGDP + Thioredoxin disulfide + H2O <=> GDP + Thioredoxin (R02019, EC 1.17.4.1). Catalysed by ribonucleoside-diphosphate reductase alpha chain: nrdA, nrdE; ribonucleoside-diphosphate reductase beta chain: nrdB, nrdF.
